Leaf187 (apachecolab/GEM-Generation-Pipeline): Histidine metabolism
Organism: an organism or community that the file does not name
10 reactions and 9 genes.

- ATP + 5-Phospho-alpha-D-ribose 1-diphosphate → Diphosphate + 1-(5-Phosphoribosyl)-ATP in the cytosol. ATP phosphoribosyltransferase (EC 2.4.2.17), encoded by WP_023469189.1. Rhea 18473, 18474; MetaNetX MNXR153056.
- H_2O + L-Histidinol + 2 NAD+ → 3 H+ + L-Histidine + 2 NADH in the cytosol. Histidinol dehydrogenase, cytosol (EC 1.1.1.23), encoded by WP_035405944.1. Rhea 20641, 20642; KEGG R01158; MetaNetX MNXR100587.
- H_2O + L-Histidinol + 2 NAD+ → 3 H+ + L-Histidine + 2 NADH in the cytosol. Histidinol dehydrogenase (EC 1.1.1.23), encoded by WP_035405944.1. Rhea 20641, 20642; KEGG R01158; MetaNetX MNXR100587.
- H_2O + L-Histidinol phosphate → L-Histidinol + Phosphate in the cytosol. Histidinol-phosphatase (EC 3.1.3.15), encoded by WP_023468405.1 or WP_035396348.1 or WP_055968870.1. Rhea 14465, 14466; KEGG R03013; MetaNetX MNXR100642.
- L-Glutamate + 3-(Imidazol-4-yl)-2-oxopropyl phosphate → 2-Oxoglutarate + L-Histidinol phosphate in the cytosol. Histidinol-phosphate transaminase (EC 2.6.1.9), encoded by WP_023469185.1 or WP_055968868.1 or (WP_023469185.1 and WP_055968868.1). Rhea 23744, 23745; KEGG R03243; MetaNetX MNXR95852.
- L-Glutamine + 5-[(5-phospho-1-deoxyribulos-1-ylamino)methylideneamino]-1-(5-phosphoribosyl)imidazole-4-carboxamide → 5-Amino-1-(5-Phospho-D-ribosyl)imidazole-4-carboxamide + D-erythro-1-(Imidazol-4-yl)glycerol 3-phosphate + L-Glutamate + H+ in the cytosol. Imidazole-glycerol-3-phosphate synthase (EC 2.4.2.-, 4.1.3.-), encoded by WP_023469183.1 or WP_023469185.1 or (WP_023469183.1 and WP_023469185.1). Rhea 24793, 24794; KEGG R04558; MetaNetX MNXR188249.
- D-erythro-1-(Imidazol-4-yl)glycerol 3-phosphate → H_2O + 3-(Imidazol-4-yl)-2-oxopropyl phosphate in the cytosol. Imidazoleglycerol-phosphate dehydratase (EC 4.2.1.19), encoded by WP_035396348.1. Rhea 11040, 11041; KEGG R03457; MetaNetX MNXR100813.
- H_2O + 1-(5-Phosphoribosyl)-AMP → 1-(5-Phosphoribosyl)-5-[(5-phosphoribosylamino)methylideneamino]imidazole-4-carboxamide in the cytosol. Phosphoribosyl-AMP cyclohydrolase (EC 3.5.4.19), no gene assigned. Rhea 20049, 20050; MetaNetX MNXR146118.
- 1-(5-Phosphoribosyl)-5-[(5-phosphoribosylamino)methylideneamino]imidazole-4-carboxamide ⇌ 5-[(5-phospho-1-deoxyribulos-1-ylamino)methylideneamino]-1-(5-phosphoribosyl)imidazole-4-carboxamide in the cytosol. 1-(5-phosphoribosyl)-5-[(5-phosphoribosylamino)methylideneamino)imidazole-4-carboxamide isomerase (EC 5.3.1.16), encoded by WP_035396350.1. Rhea 15469, 15470; KEGG R04640; MetaNetX MNXR103169.
- D-erythro-1-(Imidazol-4-yl)glycerol 3-phosphate → H_2O + 3-(Imidazol-4-yl)-2-oxopropyl phosphate in the cytosol. Imidazoleglycerol phosphate dehydratase (EC 4.2.1.19), encoded by WP_035396348.1. Rhea 11040, 11041; KEGG R03457; MetaNetX MNXR100813.

Genes: WP_023469189.1, WP_035405944.1, WP_023468405.1, WP_035396348.1, WP_055968870.1, WP_023469185.1, WP_055968868.1, WP_023469183.1, WP_035396350.1